AGORA2 Bacillus cereus VD115: N-glycan degradation
Organism: Bacillus cereus VD115
4 reactions and 4 genes.

1. CMP-N-acetylneuraminate:alpha-N-acetylneuraminyl-2,3-beta-D-galactoside alpha-2,8-N-acetylneuraminyltransferase
   CMP-N-acetyl-beta-neuraminate(2-) + alpha-N-acetylneuraminosyl-(2->3)-beta-D-galactosyl-(1->4)-beta-D-glucosylceramide(1-) <=> CMP + GD3 + H+  (cytosol)
   Genes: IIO_RS03975

2. CMP-N-acetylneuraminate:alpha-N-acetylneuraminyl-2,3-beta-D-galactoside alpha-2,8-N-acetylneuraminyltransferase
   alpha-N-Acetylneuraminyl-2,3-beta-D-galactosyl-R + CMP-N-acetyl-beta-neuraminate(2-) <=> alpha-N-Acetylneuraminyl-2,8-alpha-N-acetylneuraminyl-2,3-beta-D- galactosyl-R + CMP + H+  (cytosol)
   Genes: IIO_RS03975

3. Acylneuraminyl hydrolase
   N-acetylneuraminate + GT1b <=> GQ1 + H2O  (cytosol)
   Genes: IIO_RS06415 or IIO_RS29205 or IIO_RS09985

4. Acylneuraminyl hydrolase
   N-acetylneuraminate + D-galactosyl-N-acylsphingosine + H+ <=> N-Acetylneuraminyl-Galactosylceramide + H2O  (cytosol)
   Genes: IIO_RS09985 or IIO_RS06415 or IIO_RS29205

Genes: IIO_RS03975, IIO_RS06415, IIO_RS29205, IIO_RS09985